A KEGG organism pathway
Organism: Embiotoca jacksoni (black perch) (Eukaryotes > Animals > Fishes > other Teleostei) (part 6 of 13)
Derived from the reference map by orthology, which does not show that the pathway is active here.

[Reaction sequence 94 (genes listed for only part of it)]
6) S-Methyl-5-thio-D-ribose 1-phosphate <=> S-Methyl-5-thio-D-ribulose 1-phosphate. Reaction R04420. No gene is listed for this step.
7) S-Methyl-5-thio-D-ribulose 1-phosphate <=> 2,3-Diketo-5-methylthiopentyl-1-phosphate. S-Methyl-5-thio-D-ribulose 1-phosphate <=> 2,3-Diketo-5-methylthiopentyl-1-phosphate + H2O (R07392, EC 4.2.1.109). Catalysed by methylthioribulose-1-phosphate dehydratase: apip (138208032).
8) 2,3-Diketo-5-methylthiopentyl-1-phosphate <=> 2-Hydroxy-3-keto-5-methylthiopentenyl-1-phosphate. Reaction R07393. No gene is listed for this step.
9) 2-Hydroxy-3-keto-5-methylthiopentenyl-1-phosphate <=> 1,2-Dihydroxy-5-(methylthio)pent-1-en-3-one. Reaction R07394. No gene is listed for this step.
  Alternative to steps 8-9: 2,3-Diketo-5-methylthiopentyl-1-phosphate <=> 1,2-Dihydroxy-5-(methylthio)pent-1-en-3-one. 2,3-Diketo-5-methylthiopentyl-1-phosphate + H2O <=> 1,2-Dihydroxy-5-(methylthio)pent-1-en-3-one + Orthophosphate (R07395, EC 3.1.3.77). Catalysed by enolase-phosphatase E1: enoph1 (138207826).
10) 1,2-Dihydroxy-5-(methylthio)pent-1-en-3-one <=> 4-Methylthio-2-oxobutanoic acid. 1,2-Dihydroxy-5-(methylthio)pent-1-en-3-one + Oxygen <=> 4-Methylthio-2-oxobutanoic acid + Formate (R07364, EC 1.13.11.54). Catalysed by 1,2-dihydroxy-3-keto-5-methylthiopentene dioxygenase: adi1 (138205149).
11) 4-Methylthio-2-oxobutanoic acid <=> L-Methionine. 4-Methylthio-2-oxobutanoic acid + L-Glutamate <=> L-Methionine + 2-Oxoglutarate (R07396, EC 2.6.1.5). Catalysed by tyrosine aminotransferase: tat.

[Reaction sequence 95 (genes listed for only part of it)]
1) 1-Phosphatidyl-D-myo-inositol <=> (GlcNAc)1 (Ino-P)1. UDP-N-acetyl-D-glucosamine + 1-Phosphatidyl-D-myo-inositol <=> UDP + G00143 (R05916, EC 2.4.1.198). Catalysed by phosphatidylinositol N-acetylglucosaminyltransferase subunit A: piga (138200999); phosphatidylinositol N-acetylglucosaminyltransferase subunit H: pigh (138203535); phosphatidylinositol N-acetylglucosaminyltransferase subunit C: pigc (138198865); phosphatidylinositol N-acetylglucosaminyltransferase subunit Q: pigq (138207853); phosphatidylinositol N-acetylglucosaminyltransferase subunit P: pigp (138202041); dolichol phosphate-mannose biosynthesis regulatory protein: dpm2 (138210105); phosphatidylinositol N-acetylglucosaminyltransferase subunit Y: 138206350.
2) (GlcNAc)1 (Ino-P)1 <=> (GlcN)1 (Ino-P)1. G00143 + H2O <=> G00144 + Acetate (R05917, EC 3.5.1.89). Catalysed by N-acetylglucosaminylphosphatidylinositol deacetylase: pigl (138196673).
3) (GlcN)1 (Ino-P)1 <=> (GlcN)1 (Ino(acyl)-P)1. Reaction R05918. No gene is listed for this step.
4) (GlcN)1 (Ino(acyl)-P)1 <=> (GlcN)1 (Ino(acyl)-P)1 (Man)1. Dolichyl phosphate D-mannose + G00145 <=> Dolichyl phosphate + G00146 (R05919, EC 2.4.1.-). Catalysed by GPI mannosyltransferase 1 subunit M: pigm (138199339); GPI mannosyltransferase 1 subunit X: pigx (138198888).
5) (GlcN)1 (Ino(acyl)-P)1 (Man)1 <=> (GlcN)1 (Ino(acyl)-P)1 (Man)2. G00146 + Dolichyl phosphate D-mannose <=> G13128 + Dolichyl phosphate (R12350, EC 2.4.1.-). Catalysed by GPI mannosyltransferase 2: pigv (138194412).
6) (GlcN)1 (Ino(acyl)-P)1 (Man)2 <=> (GlcN)1 (Ino(acyl)-P)1 (Man)2 (EtN)1 (P)1. G13128 + Phosphatidylethanolamine <=> G00148 + 1,2-Diacyl-sn-glycerol (R12351, EC 2.7.-.-). Catalysed by GPI ethanolamine phosphate transferase 1: pign (138199456).
7) (GlcN)1 (Ino(acyl)-P)1 (Man)2 (EtN)1 (P)1 <=> (GlcN)1 (Ino(acyl)-P)1 (Man)3 (EtN)1 (P)1. Dolichyl phosphate D-mannose + G00148 <=> Dolichyl phosphate + G00149 (R05922, EC 2.4.1.-). Catalysed by GPI mannosyltransferase 3: pigb (138212956).
8) (GlcN)1 (Ino(acyl)-P)1 (Man)3 (EtN)1 (P)1 <=> (GlcN)1 (Ino(acyl)-P)1 (Man)3 (EtN)2 (P)2. Phosphatidylethanolamine + G00149 <=> 1,2-Diacyl-sn-glycerol + G13044 (R08107, EC 2.7.-.-). Catalysed by GPI ethanolamine phosphate transferase 2/3 subunit F: pigf (138204518); GPI ethanolamine phosphate transferase 3 subunit O: pigo (138205813).
9) (GlcN)1 (Ino(acyl)-P)1 (Man)3 (EtN)2 (P)2 <=> (GlcN)1 (Ino(acyl)-P)1 (Man)3 (EtN)3 (P)3. Phosphatidylethanolamine + G13044 <=> 1,2-Diacyl-sn-glycerol + G13152 (R12702, EC 2.7.-.-). Catalysed by GPI ethanolamine phosphate transferase 2/3 subunit F: pigf; ethanolamine phosphate transferase 2 subunit G: pigg (138211298).

[Reaction sequence 96 (genes listed for only part of it)]
1) UDP-glucose <=> UDP-glucuronate. UDP-glucose + H2O + 2 NAD+ <=> UDP-glucuronate + 2 NADH + 2 H+ (R00286, EC 1.1.1.22). Catalysed by UDPglucose 6-dehydrogenase: ugdh (138209115).
2) UDP-glucuronate <=> beta-D-Glucuronoside. UDP-glucuronate + ROH <=> UDP + beta-D-Glucuronoside (R01383, EC 2.4.1.17). Catalysed by glucuronosyltransferase: 138191672, 138191673, ugt5d1 (138196341), 138201321, ugt5g1 (138204174), 138207304, 138207351, 138207409, 138210326, 138213389, 138213405, 138215857.
3) beta-D-Glucuronoside <=> D-Glucuronate. H2O + beta-D-Glucuronoside <=> D-Glucuronate + Alcohol (R01478, EC 3.2.1.31). Catalysed by beta-glucuronidase: 138196653, 138196654; klotho: kl (138196324).
4) D-Glucuronate <=> L-Gulonate. L-Gulonate + NADP+ <=> D-Glucuronate + NADPH + H+ (R01481, EC 1.1.1.2). Catalysed by alcohol dehydrogenase (NADP+): akr1a1a (138191752), akr1a1b (138199077).
5) L-Gulonate <=> 3-Dehydro-L-gulonate. L-Gulonate + NAD+ <=> 3-Dehydro-L-gulonate + NADH + H+ (R02640, EC 1.1.1.45). Catalysed by L-gulonate 3-dehydrogenase: cryl1 (138200777).
6) 3-Dehydro-L-gulonate <=> L-Xylulose. 3-Dehydro-L-gulonate <=> L-Xylulose + CO2 (R01905, EC 4.1.1.34). Catalysed by dehydro-L-gulonate decarboxylase: bkgd (138196649).
7) L-Xylulose <=> Xylitol. Reaction R01904. No gene is listed for this step.
8) Xylitol <=> D-Xylulose. Xylitol + NAD+ <=> D-Xylulose + NADH + H+ (R01896, EC 1.1.1.14). Catalysed by L-iditol 2-dehydrogenase: sord (138213282).
9) D-Xylulose <=> D-Xylulose 5-phosphate. ATP + D-Xylulose <=> ADP + D-Xylulose 5-phosphate (R01639, EC 2.7.1.17). Catalysed by xylulokinase: xylb (138215440).

[Reaction sequence 97]
1) L-Glutamine <=> Carbamoyl phosphate. 2 ATP + L-Glutamine + HCO3- + H2O <=> 2 ADP + Orthophosphate + L-Glutamate + Carbamoyl phosphate (R00575, EC 6.3.5.5). Catalysed by carbamoyl-phosphate synthase / aspartate carbamoyltransferase / dihydroorotase: cad (138212088).
2) Carbamoyl phosphate <=> N-Carbamoyl-L-aspartate. Carbamoyl phosphate + L-Aspartate <=> Orthophosphate + N-Carbamoyl-L-aspartate (R01397, EC 2.1.3.2). Catalysed by carbamoyl-phosphate synthase / aspartate carbamoyltransferase / dihydroorotase: cad.
3) N-Carbamoyl-L-aspartate <=> (S)-Dihydroorotate. (S)-Dihydroorotate + H2O <=> N-Carbamoyl-L-aspartate (R01993, EC 3.5.2.3). Catalysed by carbamoyl-phosphate synthase / aspartate carbamoyltransferase / dihydroorotase: cad.
4) (S)-Dihydroorotate <=> Orotate. (S)-Dihydroorotate + Quinone <=> Orotate + Hydroquinone (R01868, EC 1.3.5.2). Catalysed by dihydroorotate dehydrogenase: dhodh (138213300).
5) Orotate + 5-Phospho-alpha-D-ribose 1-diphosphate <=> Orotidine 5'-phosphate. Orotidine 5'-phosphate + Diphosphate <=> Orotate + 5-Phospho-alpha-D-ribose 1-diphosphate (R01870, EC 2.4.2.10). Catalysed by uridine monophosphate synthetase: umps (138201343).
6) Orotidine 5'-phosphate <=> UMP. Orotidine 5'-phosphate <=> UMP + CO2 (R00965, EC 4.1.1.23). Catalysed by uridine monophosphate synthetase: umps.

[Reaction sequence 98 (genes listed for only part of it)]
1) Propanoyl-CoA <=> Propenoyl-CoA. Electron-transferring flavoprotein + Propanoyl-CoA <=> Reduced electron-transferring flavoprotein + Propenoyl-CoA (R04432, EC 1.3.8.1). Catalysed by butyryl-CoA dehydrogenase: acads. Alternatively: Propanoyl-CoA + Oxygen <=> Propenoyl-CoA + Hydrogen peroxide (R12356, EC 1.3.3.6). Catalysed by acyl-CoA oxidase: acox1, acox3.
2) Propenoyl-CoA <=> 3-Hydroxypropionyl-CoA. 3-Hydroxypropionyl-CoA <=> Propenoyl-CoA + H2O (R03045, EC 4.2.1.17). Catalysed by enoyl-CoA hydratase: echs1; enoyl-CoA hydratase / 3-hydroxyacyl-CoA dehydrogenase / 3,2-trans-enoyl-CoA isomerase: ehhadh; enoyl-CoA hydratase / long-chain 3-hydroxyacyl-CoA dehydrogenase: hadhab.
3) 3-Hydroxypropionyl-CoA <=> 3-Hydroxypropanoate. 3-Hydroxypropanoate + CoA <=> 3-Hydroxypropionyl-CoA + H2O (R03158, EC 3.1.2.4). Catalysed by 3-hydroxyisobutyryl-CoA hydrolase: hibch (138201409).
4) 3-Hydroxypropanoate <=> 3-Oxopropanoate. Reaction R01608. No gene is listed for this step.
5) 3-Oxopropanoate <=> Acetyl-CoA. 3-Oxopropanoate + CoA + NAD+ <=> Acetyl-CoA + CO2 + NADH + H+ (R00705, EC 1.2.1.18, 1.2.1.27). Catalysed by malonate-semialdehyde dehydrogenase (acetylating) / methylmalonate-semialdehyde dehydrogenase: aldh6a1 (138199874), 138203570. Alternatively: 3-Oxopropanoate + CoA + NADP+ <=> Acetyl-CoA + CO2 + NADPH + H+ (R00706, EC 1.2.1.18). Catalysed by malonate-semialdehyde dehydrogenase (acetylating) / methylmalonate-semialdehyde dehydrogenase: aldh6a1, 138203570.

[Reaction sequence 99 (genes listed for only part of it)]
1) L-Glutamyl-tRNA(Glu) <=> (S)-4-Amino-5-oxopentanoate. Reaction R04109. No gene is listed for this step.
2) (S)-4-Amino-5-oxopentanoate <=> 5-Aminolevulinate. Reaction R02272. No gene is listed for this step.
3) 5-Aminolevulinate <=> Porphobilinogen. Reaction R00036 (alad), as in step 2 of reaction sequence 19.
4) Porphobilinogen <=> Hydroxymethylbilane. Reaction R00084 (138196969), as in step 3 of reaction sequence 19.
5) Hydroxymethylbilane <=> Uroporphyrinogen III. Reaction R03165 (uros), as in step 4 of reaction sequence 19.
6) Uroporphyrinogen III <=> Coproporphyrinogen III. Reaction R03197 (urod), as in step 5 of reaction sequence 19.
7) Coproporphyrinogen III <=> Coproporphyrin III. Coproporphyrinogen III + 3 Oxygen <=> Coproporphyrin III + 3 Hydrogen peroxide (R04178, EC 1.3.3.15). Catalysed by protoporphyrinogen/coproporphyrinogen III oxidase: ppox.
8) Coproporphyrin III <=> Fe-coproporphyrin III. Fe-coproporphyrin III + 2 H+ <=> Coproporphyrin III + Fe2+ (R11329, EC 4.99.1.9). Catalysed by protoporphyrin/coproporphyrin ferrochelatase: fech.
9) Fe-coproporphyrin III <=> Heme. Reaction R11522. No gene is listed for this step.

[Reaction sequence 100 (genes listed for only part of it)]
1) Pregnenolone <=> 17alpha-Hydroxypregnenolone. Reaction R03783 (cyp17a1, cyp17a2), as in step 1 of reaction sequence 26.
2) 17alpha-Hydroxypregnenolone <=> 17alpha-Hydroxyprogesterone. 17alpha-Hydroxypregnenolone + NAD+ <=> 17alpha-Hydroxyprogesterone + NADH + H+ (R03327, EC 1.1.1.145, 5.3.3.1). Catalysed by 3beta-hydroxy-Delta5-steroid dehydrogenase / steroid Delta-isomerase: hsd3b1.
3) 17alpha-Hydroxyprogesterone <=> 5alpha-Pregnan-17alpha-ol-3,20-dione. 5alpha-Pregnan-17alpha-ol-3,20-dione + NADP+ <=> 17alpha-Hydroxyprogesterone + NADPH + H+ (R13215, EC 1.3.1.22). Catalysed by 3-oxo-5-alpha-steroid 4-dehydrogenase 1: srd5a1.
4) 5alpha-Pregnan-17alpha-ol-3,20-dione <=> 5alpha-Pregnane-3alpha,17alpha-diol-20-one. Reaction R13216 or R13217. No gene is listed for this step.
5) 5alpha-Pregnane-3alpha,17alpha-diol-20-one <=> Androsterone. 5alpha-Pregnane-3alpha,17alpha-diol-20-one + [Reduced NADPH---hemoprotein reductase] + Oxygen <=> Androsterone + Acetate + [Oxidized NADPH---hemoprotein reductase] + H2O (R13218, EC 1.14.14.32). Catalysed by steroid 17alpha-monooxygenase / 17alpha-hydroxyprogesterone deacetylase: cyp17a1, cyp17a2.
6) Androsterone <=> Androstan-3alpha,17beta-diol. Androsterone + NADPH + H+ <=> Androstan-3alpha,17beta-diol + NADP+ (R13219, EC 1.1.1.64). Catalysed by testosterone 17beta-dehydrogenase (NADP+): hsd17b3.
7) Androstan-3alpha,17beta-diol <=> Dihydrotestosterone. Androstan-3alpha,17beta-diol + NAD+ <=> Dihydrotestosterone + NADH + H+ (R04330, EC 1.1.1.-). Catalysed by 11-cis-retinol dehydrogenase / 3alpha-hydroxysteroid dehydrogenase: rdh5 (138199870).

[Reaction sequence 101 (genes listed for only part of it)]
1) [Protein]-L-serine + UDP-N-acetyl-D-galactosamine <=> Tn antigen. UDP-N-acetyl-D-galactosamine + [Protein]-L-serine <=> UDP + Tn antigen (R05907, EC 2.4.1.41). Catalysed by polypeptide N-acetylgalactosaminyltransferase: 138193013, galnt6 (138193225), galnt1 (138194276), 138196162, 138196165, galnt13 (138196826), galnt14 (138196852), 138200800, galnt3 (138200830), galnt16 (138205064), galnt17 (138205285), 138205878, galnt18a (138206034), 138206141, 138207567, galnt7 (138209671), galnt2 (138212948), galnt18b (138213212), galnt4 (138214681), galnt12 (138214797), 138214992, galnt11 (138215439), galnt9 (138215919).
2) Tn antigen <=> Thomsen-Friedenreich antigen. UDP-D-galactose + Tn antigen <=> UDP + Thomsen-Friedenreich antigen (R05908, EC 2.4.1.122). Catalysed by glycoprotein-N-acetylgalactosamine 3-beta-galactosyltransferase: c1galt1la (138193258), c1galt1lb (138201393), c1galt1a (138214770); C1GALT1-specific chaperone 1: c1galt1c1 (138210975).
3) Thomsen-Friedenreich antigen <=> (Gal)1 (GalNAc)1 (GlcNAc)1 (Ser/Thr)1. UDP-N-acetyl-D-glucosamine + Thomsen-Friedenreich antigen <=> UDP + G00025 (R05912, EC 2.4.1.102). Catalysed by beta-1,3-galactosyl-O-glycosyl-glycoprotein beta-1,6-N-acetylglucosaminyltransferase: 138215794; N-acetylglucosaminyltransferase 3, mucin type: gcnt3 (138205922); beta-1,6-N-acetylglucosaminyltransferase 4: gcnt4a (138198471), 138204470.
4) From the product of step 1: Tn antigen <=> (GalNAc)1 (GlcNAc)1 (Ser/Thr)1. Reaction R05909. No gene is listed for this step.
5) (GalNAc)1 (GlcNAc)1 (Ser/Thr)1 <=> (GalNAc)1 (GlcNAc)2 (Ser/Thr)1. UDP-N-acetyl-D-glucosamine + G00028 <=> UDP + G00029 (R05915, EC 2.4.1.148). Catalysed by N-acetylglucosaminyltransferase 3, mucin type: gcnt3.
6) From the product of step 1: Tn antigen <=> (GalNAc)1 (GlcNAc)1 (Ser/Thr)1. UDP-N-acetyl-D-glucosamine + Tn antigen <=> UDP + G00031 (R05910, EC 2.4.1.102). Catalysed by beta-1,3-galactosyl-O-glycosyl-glycoprotein beta-1,6-N-acetylglucosaminyltransferase: 138215794.

[Reaction sequence 102 (genes listed for only part of it)]
1) L-Aspartate <=> Iminoaspartate. L-Aspartate + NAD+ <=> Iminoaspartate + NADH + H+ (R07410, EC 1.4.1.21). Catalysed by aspartate dehydrogenase: aspdh (138198397). Alternatively: L-Aspartate + NADP+ <=> Iminoaspartate + NADPH + H+ (R07407, EC 1.4.1.21). Catalysed by aspartate dehydrogenase: aspdh.
2) Iminoaspartate <=> Quinolinate. Reaction R04292. No gene is listed for this step.
3) Quinolinate <=> Nicotinate D-ribonucleotide. Reaction R03348 (138209581), as in step 7 of reaction sequence 20.
4) Nicotinate D-ribonucleotide <=> Deamino-NAD+. Reaction R03005 (nmnat1, nmnat3, nmnat2), as in step 8 of reaction sequence 20.
5) Deamino-NAD+ <=> NAD+. Reaction R00257 (138215678), as in step 9 of reaction sequence 20.

[Reaction sequence 103]
1) Octanoyl-[acp] <=> [Lipoyl-carrier protein E2]-N6-octanoyl-L-lysine. Octanoyl-[acp] + Lipoyl-carrier protein E2 <=> [Lipoyl-carrier protein E2]-N6-octanoyl-L-lysine + Acyl-carrier protein (R12427, EC 2.3.1.181). Catalysed by lipoyltransferase 1: lipt1.
2) [Lipoyl-carrier protein E2]-N6-octanoyl-L-lysine <=> Enzyme N6-(dihydrolipoyl)lysine. [Lipoyl-carrier protein E2]-N6-octanoyl-L-lysine + [Fe-S] cluster scaffold protein carrying a [4Fe-4S]2+ cluster + 2 S-Adenosyl-L-methionine + 2 Reduced [2Fe-2S] ferredoxin + 8 H+ <=> Enzyme N6-(dihydrolipoyl)lysine + [Fe-S] cluster scaffold protein + 2 Hydrogen sulfide + 4 Fe2+ + 2 L-Methionine + 2 5'-Deoxyadenosine + 2 Oxidized [2Fe-2S] ferredoxin (R12423, EC 2.8.1.8). Catalysed by lipoyl synthase: lias.
3) From the substrate of step 1: Octanoyl-[acp] <=> [Glycine cleavage system H]-N6-octanoyl-L-lysine. Reaction R12428 (lipt2), as in step 1 of reaction sequence 79.
4) [Glycine cleavage system H]-N6-octanoyl-L-lysine <=> Dihydrolipoylprotein. Reaction R12424 (lias), as in step 2 of reaction sequence 79.

[Reaction sequence 104 (genes listed for only part of it)]
1) Betaine <=> N,N-Dimethylglycine. Reaction R13016. No gene is listed for this step.
2) N,N-Dimethylglycine <=> Sarcosine. Reaction R01565 (dmgdh), as in step 2 of reaction sequence 80.
3) Sarcosine <=> Glycine. Sarcosine + H2O + Oxygen <=> Glycine + Formaldehyde + Hydrogen peroxide (R00610, EC 1.5.3.1). Catalysed by sarcosine oxidase / L-pipecolate oxidase: pipox (138208586).
4) Glycine <=> L-Serine. Reaction R00945 (138193268, shmt2, shmt1, 138198270), as in step 1 of reaction sequence 37.
5) L-Serine <=> Pyruvate. L-Serine <=> Pyruvate + Ammonia (R00220, EC 4.3.1.17, 4.3.1.19). Catalysed by threonine dehydratase: 138195024; L-serine/L-threonine ammonia-lyase: sdsl (138212145).

[Reaction sequence 105 (genes listed for only part of it)]
1) Progesterone <=> 11-Deoxycorticosterone. Progesterone + [Reduced NADPH---hemoprotein reductase] + Oxygen <=> 11-Deoxycorticosterone + [Oxidized NADPH---hemoprotein reductase] + H2O (R02213, EC 1.14.14.16). Catalysed by steroid 21-monooxygenase: cyp21a2.
2) 11-Deoxycorticosterone <=> Corticosterone. 11-Deoxycorticosterone + 2 Reduced ferredoxin + Oxygen + 2 H+ <=> Corticosterone + 2 Oxidized ferredoxin + H2O (R03851, EC 1.14.15.4). Catalysed by steroid 11beta-monooxygenase: cyp11c1.
3) Corticosterone <=> 18-Hydroxycorticosterone. Reaction R03262. No gene is listed for this step.
4) 18-Hydroxycorticosterone <=> Aldosterone. Reaction R03263. No gene is listed for this step.

[Reaction sequence 106 (genes listed for only part of it)]
1) Cholic acid <=> Choloyl-CoA. Reaction R02794. No gene is listed for this step.
2) Choloyl-CoA <=> Taurocholate. Choloyl-CoA + Taurine <=> CoA + Taurocholate (R03720, EC 2.3.1.65). Catalysed by bile acid-CoA:amino acid N-acyltransferase: 138202475.
3) From the product of step 1: Choloyl-CoA <=> Glycocholate. Choloyl-CoA + Glycine <=> CoA + Glycocholate (R03718, EC 2.3.1.65). Catalysed by bile acid-CoA:amino acid N-acyltransferase: 138202475.

[Reaction sequence 107 (genes listed for only part of it)]
1) Phosphatidate <=> CDP-diacylglycerol. CTP + Phosphatidate <=> Diphosphate + CDP-diacylglycerol (R01799, EC 2.7.7.41). Catalysed by phosphatidate cytidylyltransferase: cds2 (138208265), cds1 (138210246).
2) CDP-diacylglycerol <=> Phosphatidylserine. Reaction R01800. No gene is listed for this step.
3) Phosphatidylserine <=> Phosphatidylethanolamine. Phosphatidylserine <=> Phosphatidylethanolamine + CO2 (R02055, EC 4.1.1.65). Catalysed by phosphatidylserine decarboxylase: pisd (138209327).

[Reaction sequence 108 (genes listed for only part of it)]
1) myo-Inositol <=> D-Glucuronate. myo-Inositol + Oxygen <=> D-Glucuronate + H2O (R01184, EC 1.13.99.1). Catalysed by inositol oxygenase: miox (138206335).
2) D-Glucuronate <=> D-Glucuronate 1-phosphate. ATP + D-Glucuronate <=> ADP + D-Glucuronate 1-phosphate (R01476, EC 2.7.1.43). Catalysed by glucuronokinase: gkup (138196971).
3) D-Glucuronate 1-phosphate <=> UDP-glucuronate. Reaction R01381. No gene is listed for this step.

[Further reactions]
  Obtusifoliol <=> 4alpha-Methyl-5alpha-ergosta-8,14,24(28)-trien-3beta-ol. Obtusifoliol + 3 [Reduced NADPH---hemoprotein reductase] + 3 Oxygen <=> 4alpha-Methyl-5alpha-ergosta-8,14,24(28)-trien-3beta-ol + Formate + 3 [Oxidized NADPH---hemoprotein reductase] + 4 H2O (R05731, EC 1.14.14.154). Catalysed by sterol 14alpha-demethylase: cyp51a1.
  4alpha-Methyl-5alpha-ergosta-8,14,24(28)-trien-3beta-ol <=> 4alpha-Methylfecosterol. 4alpha-Methyl-5alpha-ergosta-8,14,24(28)-trien-3beta-ol + NADPH + H+ <=> 4alpha-Methylfecosterol + NADP+ (R07483, EC 1.3.1.70). Catalysed by Delta14-sterol reductase: tm7sf2.
  4alpha-Methylfecosterol <=> 24-Methylenelophenol (R07484, EC 5.3.3.5). Catalysed by cholestenol Delta-isomerase: ebp.
  Delta7-Avenasterol <=> 5-Dehydroavenasterol. Delta7-Avenasterol + 2 Ferrocytochrome b5 + Oxygen + 2 H+ <=> 5-Dehydroavenasterol + 2 Ferricytochrome b5 + 2 H2O (R07486, EC 1.14.19.20). Catalysed by Delta7-sterol 5-desaturase: sc5d, 138206467.
  5-Dehydroavenasterol <=> Isofucosterol (R07487, EC 1.3.1.21). Catalysed by 7-dehydrocholesterol reductase: dhcr7.
  Isofucosterol <=> beta-Sitosterol. Isofucosterol + NADPH + H+ <=> beta-Sitosterol + NADP+ (R07488, EC 1.3.1.-). Catalysed by Delta24-sterol reductase: dhcr24.
  Episterol <=> 5-Dehydroepisterol. Episterol + 2 Ferrocytochrome b5 + Oxygen + 2 H+ <=> 5-Dehydroepisterol + 2 Ferricytochrome b5 + 2 H2O (R07491, EC 1.14.19.20). Catalysed by Delta7-sterol 5-desaturase: sc5d, 138206467.
  5-Dehydroepisterol <=> 24-Methylenecholesterol (R07492, EC 1.3.1.21). Catalysed by 7-dehydrocholesterol reductase: dhcr7.
  24-Methylenecholesterol <=> Campesterol. 24-Methylenecholesterol + NADPH + H+ <=> Campesterol + NADP+ (R07493, EC 1.3.1.-). Catalysed by Delta24-sterol reductase: dhcr24.
  (3S)-Citramalyl-CoA <=> Acetyl-CoA + Pyruvate (R00237, EC 4.1.3.25). Catalysed by (S)-citramalyl-CoA lyase: clybl (138201107).
  OPC8-CoA <=> trans-2-Enoyl-OPC8-CoA. OPC8-CoA + FAD <=> trans-2-Enoyl-OPC8-CoA + FADH2 (R07888, EC 1.3.3.6). Catalysed by acyl-CoA oxidase: acox1, acox3.
  3-Oxo-OPC8-CoA <=> OPC6-CoA. OPC6-CoA + Acetyl-CoA <=> CoA + 3-Oxo-OPC8-CoA (R07891, EC 2.3.1.16). Catalysed by acetyl-CoA acyltransferase 1: acaa1.
  OPC6-CoA <=> trans-2-Enoyl-OPC6-CoA. OPC6-CoA + FAD <=> trans-2-Enoyl-OPC6-CoA + FADH2 (R07892, EC 1.3.3.6). Catalysed by acyl-CoA oxidase: acox1, acox3.
  3-Oxo-OPC6-CoA <=> OPC4-CoA. OPC4-CoA + Acetyl-CoA <=> CoA + 3-Oxo-OPC6-CoA (R07895, EC 2.3.1.16). Catalysed by acetyl-CoA acyltransferase 1: acaa1.
  OPC4-CoA <=> trans-2-Enoyl-OPC4-CoA. OPC4-CoA + FAD <=> trans-2-Enoyl-OPC4-CoA + FADH2 (R07896, EC 1.3.3.6). Catalysed by acyl-CoA oxidase: acox1, acox3.
  3-Oxo-OPC4-CoA <=> (+)-7-Isojasmonic acid CoA. (+)-7-Isojasmonic acid CoA + Acetyl-CoA <=> CoA + 3-Oxo-OPC4-CoA (R07899, EC 2.3.1.16). Catalysed by acetyl-CoA acyltransferase 1: acaa1.
  Pyruvate <=> Oxaloacetate. ATP + Pyruvate + HCO3- <=> ADP + Orthophosphate + Oxaloacetate (R00344, EC 6.4.1.1). Catalysed by pyruvate carboxylase: pcxb (138204139).
  Citrate <=> Acetyl-CoA. ATP + Citrate + CoA <=> ADP + Orthophosphate + Acetyl-CoA + Oxaloacetate (R00352, EC 2.3.3.8). Catalysed by ATP citrate (pro-S)-lyase: 138197757, 138201923.
  (2S)-Ethylmalonyl-CoA <=> (2R)-Ethylmalonyl-CoA (R09979, EC 5.1.99.1). Catalysed by methylmalonyl-CoA/ethylmalonyl-CoA epimerase: mcee.
  2-Oxoglutarate <=> L-Glutamate. L-Glutamate + NADP+ + H2O <=> 2-Oxoglutarate + Ammonia + NADPH + H+ (R00248, EC 1.4.1.3). Catalysed by glutamate dehydrogenase (NAD(P)+): glud1b (138204804), glud1a (138215147).
  D-Erythrose 4-phosphate + Glycerone phosphate <=> Sedoheptulose 1,7-bisphosphate. Sedoheptulose 1,7-bisphosphate <=> Glycerone phosphate + D-Erythrose 4-phosphate (R01829, EC 4.1.2.13). Catalysed by fructose-bisphosphate aldolase, class I: aldocb, aldoab, aldoca, aldob, 138214233.
  3-Methyl-2-oxobutanoic acid <=> L-Valine. L-Valine + 2-Oxoglutarate <=> 3-Methyl-2-oxobutanoic acid + L-Glutamate (R01214, EC 2.6.1.42). Catalysed by branched-chain amino acid aminotransferase: bcat1, bcat2.
  (S)-3-Methyl-2-oxopentanoic acid <=> L-Isoleucine. L-Isoleucine + 2-Oxoglutarate <=> (S)-3-Methyl-2-oxopentanoic acid + L-Glutamate (R02199, EC 2.6.1.42). Catalysed by branched-chain amino acid aminotransferase: bcat1, bcat2.
  D-Glycerate <=> 2-Phospho-D-glycerate. D-Glycerate + ATP <=> 2-Phospho-D-glycerate + ADP (R08572, EC 2.7.1.165). Catalysed by glycerate 2-kinase: glyctk (138195795).
  L-Glutamate <=> L-Glutamyl-tRNA(Glu). tRNA(Glu) + L-Glutamate + ATP <=> L-Glutamyl-tRNA(Glu) + Diphosphate + AMP (R05578, EC 6.1.1.17). Catalysed by glutamyl-tRNA synthetase: ears2 (138209653); bifunctional glutamyl/prolyl-tRNA synthetase: eprs1 (138212851).
  Malonyl-[acp] methyl ester <=> 3-Ketoglutaryl-[acp] methyl ester. Malonyl-[acp] methyl ester + Malonyl-[acyl-carrier protein] <=> 3-Ketoglutaryl-[acp] methyl ester + CO2 + Acyl-carrier protein (R10115, EC 2.3.1.179). Catalysed by 3-oxoacyl-[acyl-carrier-protein] synthase II: oxsm.
  Glutaryl-[acp] methyl ester <=> 3-Ketopimeloyl-[acp] methyl ester. Glutaryl-[acp] methyl ester + Malonyl-[acyl-carrier protein] <=> 3-Ketopimeloyl-[acp] methyl ester + CO2 + Acyl-carrier protein (R10119, EC 2.3.1.179). Catalysed by 3-oxoacyl-[acyl-carrier-protein] synthase II: oxsm.
  alpha-D-Sedoheptulopyranose 7-phosphate <=> 2-epi-5-epi-Valiolone. alpha-D-Sedoheptulopyranose 7-phosphate <=> 2-epi-5-epi-Valiolone + Orthophosphate (R10937, EC 4.2.3.152). Catalysed by 2-epi-5-epi-valiolone synthase: eevs (138206998).
  Dodecanoyl-[acyl-carrier protein] <=> Dodecanoic acid. Dodecanoyl-[acyl-carrier protein] + H2O <=> Acyl-carrier protein + Dodecanoic acid (R04014, EC 3.1.2.21). Catalysed by medium-chain acyl-[acyl-carrier-protein] hydrolase: olah (138215081).
  Uridine <=> alpha-D-Ribose 1-phosphate. Uridine + Orthophosphate <=> Uracil + alpha-D-Ribose 1-phosphate (R01876, EC 2.4.2.3). Catalysed by uridine phosphorylase: upp1 (138194293), upp2 (138200808).
  Riboflavin <=> FMN. ATP + Riboflavin <=> ADP + FMN (R00549, EC 2.7.1.26). Catalysed by riboflavin kinase: rfk (138191711).
  FMN <=> FAD. ATP + FMN <=> Diphosphate + FAD (R00161, EC 2.7.7.2). Catalysed by FAD synthetase: flad1 (138194206).
  L-Cystathionine <=> L-Homocysteine. L-Cystathionine + H2O <=> L-Homocysteine + Ammonia + Pyruvate (R01286, EC 4.4.1.13). Catalysed by kynurenine---oxoglutarate transaminase / cysteine-S-conjugate beta-lyase / glutamine---phenylpyruvate transaminase: 138199034.
  L-Homocysteine <=> L-Methionine. 5-Methyltetrahydrofolate + L-Homocysteine <=> Tetrahydrofolate + L-Methionine (R00946, EC 2.1.1.13). Catalysed by 5-methyltetrahydrofolate--homocysteine methyltransferase: mtr (138209747).
  Cob(II)yrinate a,c diamide <=> Adenosyl cobyrinate a,c diamide. 2 ATP + 2 Cob(II)yrinate a,c diamide + [Reduced NADPH---hemoprotein reductase] <=> 2 Triphosphate + 2 Adenosyl cobyrinate a,c diamide + [Oxidized NADPH---hemoprotein reductase] (R12184, EC 2.5.1.17). Catalysed by cob(I)alamin adenosyltransferase: mmab (138191456).
  5-Carboxy-2-pentenoyl-CoA <=> (3S)-3-Hydroxyadipyl-CoA. 5-Carboxy-2-pentenoyl-CoA + H2O <=> (3S)-3-Hydroxyadipyl-CoA (R06942, EC 4.2.1.17). Catalysed by enoyl-CoA hydratase: echs1; enoyl-CoA hydratase / 3-hydroxyacyl-CoA dehydrogenase / 3,2-trans-enoyl-CoA isomerase: ehhadh; enoyl-CoA hydratase / long-chain 3-hydroxyacyl-CoA dehydrogenase: hadhab.
  (3S)-3-Hydroxyadipyl-CoA <=> 3-Oxoadipyl-CoA. (3S)-3-Hydroxyadipyl-CoA + NAD+ <=> 3-Oxoadipyl-CoA + NADH + H+ (R06941, EC 1.1.1.35). Catalysed by 3-hydroxyacyl-CoA dehydrogenase: hadh; enoyl-CoA hydratase / 3-hydroxyacyl-CoA dehydrogenase / 3,2-trans-enoyl-CoA isomerase: ehhadh.
  D-Fructose 6-phosphate <=> D-Mannose 6-phosphate. D-Mannose 6-phosphate <=> D-Fructose 6-phosphate (R00772, EC 5.3.1.8). Catalysed by mannose-6-phosphate isomerase: mpi (138206277).
  L-Galactose <=> L-Galactono-1,4-lactone. L-Galactose + NAD+ <=> L-Galactono-1,4-lactone + NADH + H+ (R07675, EC 1.1.1.122). Catalysed by D-threo-aldose 1-dehydrogenase: hsd17b14 (138207820).
  Oxaloacetate <=> L-Aspartate. L-Aspartate + 2-Oxoglutarate <=> Oxaloacetate + L-Glutamate (R00355, EC 2.6.1.1). Catalysed by aspartate aminotransferase, cytoplasmic: got1l1, got1, 138208897; aspartate aminotransferase, mitochondrial: got2b.
  Pyruvate <=> L-Alanine. L-Alanine + 2-Oxoglutarate <=> Pyruvate + L-Glutamate (R00258, EC 2.6.1.2). Catalysed by alanine transaminase: 138199475, 138200347, 138203008, gpt (138203078).
  L-Glutamate <=> N-Acetyl-L-glutamate. Acetyl-CoA + L-Glutamate <=> CoA + N-Acetyl-L-glutamate (R00259, EC 2.3.1.1). Catalysed by N-acetylglutamate synthase: nags (138214241).
  7,8-Dihydroneopterin 3'-triphosphate <=> 6-Carboxy-5,6,7,8-tetrahydropterin. 7,8-Dihydroneopterin 3'-triphosphate + H2O <=> 6-Carboxy-5,6,7,8-tetrahydropterin + Acetaldehyde + Triphosphate (R09959, EC 4.1.2.50). Catalysed by 6-pyruvoyltetrahydropterin/6-carboxytetrahydropterin synthase: pts.
  Acetate <=> Acetyl-CoA. ATP + Acetate + CoA <=> AMP + Diphosphate + Acetyl-CoA (R00235, EC 6.2.1.1). Catalysed by acetyl-CoA synthetase: acss2 (138193612), 138193819, acss2l (138203195), 138215190.
  L-Gulonate <=> L-Gulono-1,4-lactone. L-Gulono-1,4-lactone + H2O <=> L-Gulonate (R02933, EC 3.1.1.17). Catalysed by gluconolactonase: rgn (138207121).
  2-Oxo-3-hydroxy-4-phosphobutanoate <=> O-Phospho-4-hydroxy-L-threonine. O-Phospho-4-hydroxy-L-threonine + 2-Oxoglutarate <=> 2-Oxo-3-hydroxy-4-phosphobutanoate + L-Glutamate (R05085, EC 2.6.1.52). Catalysed by phosphoserine aminotransferase: psat1.
  Pyridoxine phosphate <=> Pyridoxal phosphate. Pyridoxine phosphate + Oxygen <=> Hydrogen peroxide + Pyridoxal phosphate (R00278, EC 1.4.3.5). Catalysed by pyridoxamine 5'-phosphate oxidase: pnpo (138204688).
  Thiamin monophosphate <=> Thiamine. Thiamin monophosphate + H2O <=> Thiamine + Orthophosphate (R02135, EC 3.1.3.1, 3.1.3.2). Catalysed by alkaline phosphatase: alp3, alpl, alpi.2, alpi.1; low molecular weight phosphotyrosine protein phosphatase: acp1 (138203414).
  Thiamine <=> Thiamin diphosphate. ATP + Thiamine <=> AMP + Thiamin diphosphate (R00619, EC 2.7.6.2). Catalysed by thiamine pyrophosphokinase: tpk1 (138199461).
  L-Tryptophan <=> Tryptamine. L-Tryptophan <=> Tryptamine + CO2 (R00685, EC 4.1.1.105, 4.1.1.28). Catalysed by aromatic-L-amino-acid/L-tryptophan decarboxylase: ddc.
  2-trans,6-trans-Farnesal <=> Farnesoic acid. 2-trans,6-trans-Farnesal + NAD+ + H2O <=> Farnesoic acid + NADH + H+ (R08146, EC 1.2.1.3). Catalysed by aldehyde dehydrogenase (NAD+): aldh3a2b, aldh16a1, 138208541, 138208543, 138211883.
  L-Threonine <=> 2-Oxobutanoate. L-Threonine <=> 2-Oxobutanoate + Ammonia (R00996, EC 4.3.1.19). Catalysed by threonine dehydratase: 138195024; L-serine/L-threonine ammonia-lyase: sdsl.
  L-Cystathionine <=> L-Cysteine. L-Cystathionine + H2O <=> L-Cysteine + Ammonia + 2-Oxobutanoate (R01001, EC 4.4.1.1). Catalysed by cystathionine gamma-lyase: 138200627.
  L-Tyrosine <=> Tyramine. L-Tyrosine <=> Tyramine + CO2 (R00736, EC 4.1.1.28). Catalysed by aromatic-L-amino-acid/L-tryptophan decarboxylase: ddc.
  Ammonia <=> L-Glutamine. ATP + L-Glutamate + Ammonia <=> ADP + Orthophosphate + L-Glutamine (R00253, EC 6.3.1.2). Catalysed by glutamine synthetase: glulb (138199052), 138202967, 138204229.
  (2R)-3-Sulfolactate <=> 3-Sulfopyruvate. (2R)-3-Sulfolactate + NAD+ <=> 3-Sulfopyruvate + NADH + H+ (R07136, EC 1.1.1.37). Catalysed by malate dehydrogenase: mdh1ab, 138208880; malate dehydrogenase: mdh2.
  N-Acetylornithine <=> L-Ornithine. N-Acetylornithine + H2O <=> Acetate + L-Ornithine (R00669, EC 3.5.1.14). Catalysed by aminoacylase: 138194733.
  L-Aspartate <=> beta-Alanine. L-Aspartate <=> beta-Alanine + CO2 (R00489, EC 4.1.1.11, 4.1.1.15). Catalysed by glutamate decarboxylase: 138200855, gad2, 138207283, gad3; sulfinoalanine decarboxylase / aspartate 1-decarboxylase: csad (138193299).
  Acetoacetate <=> (R)-3-Hydroxybutanoate. (R)-3-Hydroxybutanoate + NAD+ <=> Acetoacetate + NADH + H+ (R01361, EC 1.1.1.30). Catalysed by 3-hydroxybutyrate dehydrogenase: bdh1 (138204306).

This pathway is Metabolic pathways - Embiotoca jacksoni (black perch).
KEGG pathway eja01100
